Glyoxylate Metabolism in an organism or community that the file does not name
Subsystem of SRR9206155.asm1 (Gibbons-Lab/2021_microbiome_course_data), a genome-scale metabolic model of an organism or community that the file does not name. It holds 5 reactions and 4 genes.
The model file names no subsystems; reactions are grouped by the subsystem or pathway that their identifiers have in BiGG, VMH, KEGG or MetaCyc, so a group may be only a fragment of its pathway.

- Dehydroglycine + H2O + H+ -> Glyoxylate + Ammonium in the cytosol. Dehydroglycine Hydratase, spontaneous (no gene).
- 2 Glyoxylate + H+ -> 2-Hydroxy-3-oxopropanoate + CO2 in the cytosol. Glyoxalate carboligase (EC 4.1.1.47), encoded by k141_73_18.
- Glyoxylate + H+ + Nicotinamide adenine dinucleotide - reduced -> Glycolate + Nicotinamide adenine dinucleotide in the cytosol. Glycolate dehydrogenase (NAD) (EC 1.1.1.26, 1.1.1.29, 1.1.1.79), encoded by k141_101_64 or k141_1_65.
- Glyoxylate + H+ + Nicotinamide adenine dinucleotide phosphate - reduced -> Glycolate + Nicotinamide adenine dinucleotide phosphate in the cytosol. Glycolate dehydrogenase (NADP) (EC 1.1.1.79), encoded by k141_101_64 or k141_1_65.
- ATP + (R)-Glycerate -> 3-Phospho-D-glycerate + ADP + H+ in the cytosol. Glycerate kinase (EC 2.7.1.31), encoded by k141_46_73.